BC07_35 (blhansen/GEM_method_review): Purine catabolism
Organism: an organism or community that the file does not name
4 reactions and 11 genes.
The model file names no subsystems; reactions are grouped by the subsystem or pathway that their identifiers have in BiGG, VMH, KEGG or MetaCyc, so a group may be only a fragment of its pathway.

1. Pyrophosphate phosphohydrolase EC:3.6.1.1 (r0009)
   water + diphosphate(3-) => proton + 2 hydrogenphosphate  (peroxisome)
   Genes: HGNC:28883 or HGNC:30042 or HGNC:9226

2. Adenosine 5-monophosphate phosphohydrolase Purine metabolism EC:3.1.3.5 (r0047)
   AMP(2-) + water => adenosine + hydrogenphosphate  (mitochondrion)
   Genes: HGNC:15769 or HGNC:17144 or HGNC:17818 or HGNC:17820 or HGNC:17819 or HGNC:38831 or HGNC:8021 or HGNC:8022

3. Utilized transport (r0860), EC 2.7.4.6
   ADP(3-) [cytoplasm] + ATP(4-) [peroxisome] <=> ADP(3-) [peroxisome] + ATP(4-) [cytoplasm]

4. Facilitated diffusion (r0853)
   ATP(4-) [cytoplasm] + hydrogenphosphate [mitochondrion] => ATP(4-) [mitochondrion] + hydrogenphosphate [cytoplasm]

Genes: HGNC:28883, HGNC:30042, HGNC:9226, HGNC:15769, HGNC:17144, HGNC:17818, HGNC:17820, HGNC:17819, HGNC:38831, HGNC:8021, HGNC:8022